Amino sugar and nucleotide sugar metabolism in Methylobacterium nodulans ORS 2060
Subsystem of KBase model GCF_000022085.1, a genome-scale metabolic model of Methylobacterium nodulans ORS 2060. It holds 10 reactions and 22 genes.
The model file names no subsystems; reactions are grouped by the subsystem or pathway that their identifiers have in BiGG, VMH, KEGG or MetaCyc, so a group may be only a fragment of its pathway.

- H2O + N-Acetyl-D-glucosamine 6-phosphate ⇌ Acetate + D-Glucosamine phosphate in the cytosol. N-Acetyl-D-glucosamine-6-phosphate amidohydrolase (EC 3.5.1.25), encoded by MNOD_RS07690. KEGG R02059.
- H2O + D-Glucosamine phosphate → NH3 + D-fructose-6-phosphate in the cytosol. D-glucosamine-6-phosphate aminohydrolase (ketol isomerizing) (EC 3.5.99.6), encoded by MNOD_RS07695. KEGG R00765.
- D-Glucosamine1-phosphate ⇌ D-Glucosamine phosphate in the cytosol. D-Glucosamine 1-phosphate 1,6-phosphomutase (EC 5.4.2.10), encoded by MNOD_RS09670 and MNOD_RS05715 and MNOD_RS21430. KEGG R02060.
- NADP + UDP-MurNAc ⇌ NADPH + H+ + UDP-N-acetylglucosamine enolpyruvate in the cytosol. UDP-N-acetylmuramate:NADP+ oxidoreductase (EC 1.1.1.158, 1.3.1.98), encoded by MNOD_RS35220. KEGG R03192.
- UDP-N-acetylglucosamine + Phosphoenolpyruvate ⇌ Phosphate + UDP-N-acetylglucosamine enolpyruvate in the cytosol. Phosphoenolpyruvate:UDP-N-acetyl-D-glucosamine 1-carboxyvinyl-transferase (EC 2.5.1.7), encoded by MNOD_RS23265. KEGG R00660.
- Acetyl-CoA + D-Glucosamine1-phosphate → CoA + H+ + N-Acetyl-D-glucosamine1-phosphate in the cytosol. Acetyl-CoA:D-glucosamine-1-phosphate N-acetyltransferase (EC 2.3.1.157), encoded by MNOD_RS08800. KEGG R05332.
- UTP + N-Acetyl-D-glucosamine1-phosphate ⇌ PPi + UDP-N-acetylglucosamine in the cytosol. UTP:N-acetyl-alpha-D-glucosamine-1-phosphate uridylyltransferase (EC 2.7.7.23), encoded by MNOD_RS08800. KEGG R00416.
- H2O + UDP-N-acetylglucosamine → UDP + N-Acetyl-D-mannosamine in the cytosol. UDP-N-acetyl-D-glucosamine 2-epimerase (EC 3.2.1.183, 5.1.3.14), encoded by MNOD_RS12190 and MNOD_RS20310. KEGG R00414.
- UDP-N-acetylglucosamine ⇌ UDP-N-acetyl-D-galactosamine in the cytosol. UDP-N-acetyl-D-glucosamine 4-epimerase (EC 5.1.3.2, 5.1.3.7), encoded by MNOD_RS04750 and MNOD_RS20355 and MNOD_RS15040 and MNOD_RS04225 and MNOD_RS05675 and MNOD_RS20360 and MNOD_RS37650 and MNOD_RS26510 and MNOD_RS22995 and MNOD_RS00175 and MNOD_RS37640 and MNOD_RS26505. KEGG R00418.
- UDP-N-acetylglucosamine ⇌ UDP-N-acetyl-D-mannosamine in the cytosol. UDP-N-acetyl-D-glucosamine 2-epimerase (EC 5.1.3.14), encoded by MNOD_RS12190 and MNOD_RS20310. KEGG R00420.

Genes: MNOD_RS12190, MNOD_RS20310, MNOD_RS04750, MNOD_RS20355, MNOD_RS15040, MNOD_RS04225, MNOD_RS05675, MNOD_RS20360, MNOD_RS37650, MNOD_RS26510, MNOD_RS22995, MNOD_RS00175, MNOD_RS37640, MNOD_RS26505, MNOD_RS07690, MNOD_RS07695, MNOD_RS35220, MNOD_RS23265, MNOD_RS08800, MNOD_RS09670, MNOD_RS05715, MNOD_RS21430